One subsystem of Lactobacillus rhamnosus strain Lrh3 (Tjmoutinho/Lactobacillus), a genome-scale metabolic model of Lacticaseibacillus rhamnosus: 7 reactions and 6 genes.
The model file names no subsystems; reactions are grouped by the subsystem or pathway that their identifiers have in BiGG, VMH, KEGG or MetaCyc, so a group may be only a fragment of its pathway.

reaction | equation | compartment | EC | gene rule | PMID
UDP-N-acetylmuramoyl-L-alanyl-D-glutamate:L-lysine gamma-ligase (ADP-forming) | ATP + L-Lysine + UDP-N-acetylmuramoyl-L-alanyl-D-glutamate <=> ADP + Phosphate + H+ + UDP-N-acetylmuramoyl-L-alanyl-D-glutamyl-L-lysine | cytosol | 6.3.2.7 | 47715_._157_._peg_._1561 | -
Undecaprenyl-diphosphate phosphohydrolase | H2O + Bactoprenyl diphosphate => Phosphate + 2 H+ + Undecaprenylphosphate | cytosol | 3.6.1.27 | 47715_._157_._peg_._1691 | -
UDPMurAc(oyl-L-Ala-D-gamma-Glu-L-Lys-D-Ala-D-Ala):undecaprenyl-phosphate phospho-N-acetylmuramoyl-pentapeptide-transferase | Undecaprenylphosphate + UDPMurAc(oyl-L-Ala-D-gamma-Glu-L-Lys-D-Ala-D-Ala) <=> UMP + MurAc(oyl-L-Ala-D-gamma-Glu-L-Lys-D-Ala-D-Ala)-diphospho- undecaprenol | cytosol | 2.7.8.13 | 47715_._157_._peg_._1067 | -
UDP-N-acetylmuramoyl-L-alanyl-gamma-D-glutamyl-meso-2,6-diaminopimeloyl-D-alanyl-D-alanine:undecaprenyl-phosphate phospho-N-acetylmuramoyl-pentapeptide-transferase | Undecaprenylphosphate + UDP-N-acetylmuramoyl-L-alanyl-D-glutamyl-6-carboxy-L-lysyl-D-alanyl- D-alanine <=> UMP + Undecaprenyl-diphospho-N-acetylmuramoyl-L-alanyl-D-glutamyl-meso-2-6-diaminopimeloyl-D-alanyl-D-alanine | cytosol | 2.7.8.13 | 47715_._157_._peg_._1067 | -
UDP-N-acetyl-D-glucosamine:undecaprenyl-diphospho-N-acetylmuramoyl-L-alanyl-gamma-D-glutamyl-meso-2,6-diaminopimeloyl-D-alanyl-D-alanine 4-beta-N-acetylglucosaminlytransferase | UDP-N-acetylglucosamine + Undecaprenyl-diphospho-N-acetylmuramoyl-L-alanyl-D-glutamyl-meso-2-6-diaminopimeloyl-D-alanyl-D-alanine <=> UDP + Undecaprenyl-diphospho-N-acetylmuramoyl--N-acetylglucosamine-L-ala-D-glu-meso-2-6-diaminopimeloyl-D-ala-D-ala | cytosol | 2.4.1.227 | 47715_._157_._peg_._1065 or 47715_._157_._peg_._434 | -
UDP-N-acetyl-D-glucosamine:N-acetyl-alpha-D-muramyl(oyl-L-Ala-gamma-D-Glu-L-Lys-D-Ala-D-Ala)-diphosphoundecaprenol 4-beta-N-acetylglucosaminlytransferase | UDP-N-acetylglucosamine + MurAc(oyl-L-Ala-D-gamma-Glu-L-Lys-D-Ala-D-Ala)-diphospho- undecaprenol <=> UDP + Undecaprenyl-diphospho-N-acetylmuramoyl-(N-acetylglucosamine)-L-alanyl-gamma-D-glutamyl-L-lysyl-D-alanyl-D-alanine | cytosol | 2.4.1.227 | 47715_._157_._peg_._1065 or 47715_._157_._peg_._434 | -
Undecaprenyl-diphospho-N-acetylmuramoyl-(N-acetylglucosamine)-L-alanyl-gamma-D-glutamyl-L-lysyl-D-alanyl-D-alanine:ammonia ligase (ADP-forming) | ATP + NH3 + Undecaprenyl-diphospho-N-acetylmuramoyl-(N-acetylglucosamine)-L-alanyl-gamma-D-glutamyl-L-lysyl-D-alanyl-D-alanine => ADP + Phosphate + H+ + Undecaprenyl-diphospho-N-acetylmuramoyl-(N-acetylglucosamine)-L-alanyl-D-isoglutaminyl-L-lysyl-D-alanyl-D-alanine | cytosol | 6.3.5.- | 47715_._157_._peg_._1269 | -

Subsystem: Peptidoglycan biosynthesis